One subsystem of Lactobacillus salivarius strain KLF003 (Tjmoutinho/Lactobacillus), a genome-scale metabolic model of Ligilactobacillus salivarius: 3 reactions and 2 genes.
The model file names no subsystems; reactions are grouped by the subsystem or pathway that their identifiers have in BiGG, VMH, KEGG or MetaCyc, so a group may be only a fragment of its pathway.

1. 4-hydroxy-5-phenyltetrahydro-1,3-oxazin-2-one:NAD+ oxidoreductase, EC 1.1.1.1
   NAD + 4-Hydroxy-5-phenyltetrahydro-1,3-oxazin-2-one <=> NADH + H+ + 5-Phenyl-1,3-oxazinane-2,4-dione  (cytosol)
   Genes: 1624__SBML_DOTXSBML_DOT__peg_._1065 or 1624__SBML_DOTXSBML_DOT__peg_._967

2. alcophosphamide:NAD+ oxidoreductase, EC 1.1.1.1
   NADH + H+ + Aldophosphamide <=> NAD + Alcophosphamide  (cytosol)
   Genes: 1624__SBML_DOTXSBML_DOT__peg_._1065 or 1624__SBML_DOTXSBML_DOT__peg_._967

3. 2-phenyl-1,3-propanediol monocarbamate:NAD+ oxidoreductase, EC 1.1.1.1
   NAD + 2-Phenyl-1,3-propanediol monocarbamate <=> NADH + H+ + 3-Carbamoyl-2-phenylpropionaldehyde  (cytosol)
   Genes: 1624__SBML_DOTXSBML_DOT__peg_._1065 or 1624__SBML_DOTXSBML_DOT__peg_._967

Genes: 1624__SBML_DOTXSBML_DOT__peg_._1065, 1624__SBML_DOTXSBML_DOT__peg_._967

Subsystem: Drug metabolism - cytochrome P450